One subsystem of 2_gapfilling_blastp (AuReMe/MeneVal), a genome-scale metabolic model of an organism or community that the file does not name: 7 reactions and 34 genes.

1. Acetate kinase
   ATP + acetate <-> ADP + acetyl phosphate  (cytosol)
   Genes: (c4530) or (c2838)

2. Phosphate acetyltransferase
   phosphate + acetyl-CoA <-> CoA + acetyl phosphate  (cytosol)
   Genes: (c2983) or (c2840) or (c2988)

3. Alcohol dehydrogenase, propanol-preferring
   ethanol + NAD+ <-> acetaldehyde + NADH + H+  (cytosol)
   Genes: (c4828) or (c4524) or (c1705) or (c4410) or (c4009) or (c0447) or (c2978) or (c1911) or (c0762) or (c2978 and c4524) or (c0465) or (c0687)

4. acetaldehyde:NAD+ oxidoreductase (CoA-acetylating)
   acetaldehyde + CoA + NAD+ <-> H+ + acetyl-CoA + NADH  (cytosol)
   Genes: (c4534 and c2980) or (c1705)

5. Putative conserved protein
   formate + acetyl-CoA <-> pyruvate + CoA  (cytosol)
   Genes: (c3103) or (c0908) or (c3872) or (c4537) or (c4537 and c4910) or (c4910)

6. D-lactate dehydrogenase
   (R)-lactate + NAD+ <-> pyruvate + NADH + H+  (cytosol)
   Genes: (c2664) or (c1827)

7. Hydrogenase-2
   H2 + 2 an oxidized ferredoxin [iron-sulfur] cluster <-> 2 a reduced ferredoxin [iron-sulfur] cluster + 2 H+  (cytosol)
   Genes: (c3284) or (c3731) or (c3280) or (c3734) or (c3279) or (c3281) or (c3269) or (c1114) or (c1113)

Genes: c4534, c2980, c1705, c4530, c2838, c4828, c4524, c4410, c4009, c0447, c2978, c1911, c0762, c0465, c0687, c2664, c1827, c3284, c3731, c3280, c3734, c3279, c3281, c3269, c1114, c1113, c2983, c2840, c2988, c3103, c0908, c3872, c4537, c4910

Subsystem: superpathway of fermentation (Chlamydomonas reinhardtii)